L-methionine biosynthesis I in an organism or community that the file does not name
Subsystem of bin_196 (David-Lee86/min-com-choc), a genome-scale metabolic model of an organism or community that the file does not name. It holds 5 reactions and 6 genes.

- L-homoserine + succinyl-CoA → O-succinyl-L-homoserine + CoA in the cytosol. Succinyl-CoA:L-homoserine O-succinyltransferase, encoded by bin_196_contig77_1197_2009_+.
- O-succinyl-L-homoserine + L-cysteine ⇌ L-cystathionine + succinate + H+ in the cytosol. 4-O-succinyl-L-homoserine:L-cysteine S-(3-amino-3-carboxypropyl)transferase, encoded by bin_196_contig82_17972_18706_-.
- L-cystathionine + H2O → L-homocysteine + pyruvate + ammonium in the cytosol. Beta-cystathionase, encoded by bin_196_contig68_21024_22145_-.
- L-homocysteine + a 5-methyltetrahydrofolate → L-methionine + a tetrahydrofolate in the cytosol. 5-Methyltetrahydrofolate:L-homocysteine S-methyltransferase, no gene assigned.
- 5-methyltetrahydropteroyl tri-L-glutamate + L-homocysteine → tetrahydropteroyl tri-L-glutamate + L-methionine in the cytosol. 5-methyltetrahydropteroyltri-L-glutamate:L-homocysteine S-methyltransferase, encoded by (bin_196_contig127_8424_8765_+) or (bin_196_contig127_7659_7883_+) or (bin_196_contig127_7864_8109_+).

Genes: bin_196_contig82_17972_18706_-, bin_196_contig68_21024_22145_-, bin_196_contig77_1197_2009_+, bin_196_contig127_8424_8765_+, bin_196_contig127_7659_7883_+, bin_196_contig127_7864_8109_+